Reactions with no subsystem in Escherichia coli KTE94
Subsystem of AGORA2 Escherichia coli KTE94, a genome-scale metabolic model of Escherichia coli KTE94, version 2.01. It holds 39 reactions and 18 genes.

reaction | equation | compartment | EC | gene rule | PMID
ATPS4pp: ATP synthase (four protons for one ATP), periplasmatic | ADP [cytosol] + 4 H+ [periplasm] + phosphate [cytosol] => ATP [cytosol] + H2O [cytosol] + 3 H+ [cytosol] | several | - | - | -
CYTBDpp: cytochrome oxidase bd (ubiquinol-8: 2 protons), periplasmatic | 2 H+ [cytosol] + 0.5 O2 [cytosol] + Ubiquinol-8 [cytosol] => H2O [cytosol] + 2 H+ [periplasm] + Ubiquinone-8 [cytosol] | several | - | - | -
FDH2pp: formate dehydrogenase (quinone-8: 2 protons), periplasmatic | Formate [cytosol] + 3 H+ [cytosol] + Ubiquinone-8 [cytosol] => CO2 [cytosol] + 2 H+ [periplasm] + Ubiquinol-8 [cytosol] | several | - | - | -
FDMO: FMNH2-dependent monooxygenase | Reduced FMN + Isethionic acid + O2 => FMN + glycolaldehyde + H2O + H+ + Sulfite | cytosol | 1.14.14.5 | WP_000055976.1 or WGW_RS18460 | -
FDMO2: FMNH2-dependent monooxygenase (methanesulfonate) | Reduced FMN + methanesulfonate + O2 => formaldehyde + FMN + H2O + H+ + Sulfite | cytosol | 1.14.14.34, 1.14.14.5, 1.14.14. | WP_000055976.1 or WGW_RS18460 | -
FDMO3: FMNH2-dependent monooxygenase (ethanesulfonate) | ethanesulfonate + Reduced FMN + O2 => Acetaldehyde + FMN + H2O + H+ + Sulfite | cytosol | - | WGW_RS18460 or WP_000055976.1 | -
FDMO4: FMNH2-dependent monooxygenase (butanesulfonate) | butanesulfonate + Reduced FMN + O2 => Butanal + FMN + H2O + H+ + Sulfite | cytosol | 1.14.14.5 | WGW_RS18460 or WP_000055976.1 | -
FDMO5: FMN-dependent monooxygenase (hexanesulfonate) | Reduced FMN + hexanesulfonate + O2 => FMN + H2O + H+ + hexanal + Sulfite | cytosol | - | WP_000055976.1 or WGW_RS18460 | -
FDMO6: FMNH2-dependent monooxygenase (sulfoacetate) | Reduced FMN + O2 + sulfoacetate => FMN + glyoxylate + H2O + H+ + Sulfite | cytosol | - | WP_000055976.1 or WGW_RS18460 | -
FE2DH: Fe2 NAD oxidoreductase | 2 Fe2+ + H+ + NAD+ <=> 2 Fe3+ + NADH | cytosol | - | WGW_RS19285 | -
bio1 | 0.0030965 10-Formyltetrahydrofolate + 0.0030965 2-Demethylmenaquinone 8 + 0.0030965 5-Methyltetrahydrofolate + 0.0030965 acyl carrier protein + 0.025011 Peptidoglycan polymer (n subunits) + 0.0030965 Adenosylcobalamin + 0.42793 L-alanine + 0.0030965 S-Adenosyl-L-methionine + 0.2467 L-arginine + 0.20083 L-asparagine + 0.20083 L-aspartate + 40.1102 ATP + 0.0030965 calcium(2+) + 0.0030965 Chloride + 0.010648 cardiolipin (tetraoctadecanoyl, n-C18:0) + 0.010648 cardiolipin (14-methyl-hexadecanoyl, anteiso-C17) + 0.010648 cardiolipin (15-methyl-hexadecanoyl, iso-C17) + 0.0030965 CoA + 0.0030965 Co2+ + 0.025011 core oligosaccharide lipid A + 0.084104 CTP + 0.0030965 Cu2+ + 0.076147 L-cysteine + 0.015892 dATP + 0.016149 dCTP + 0.016149 dGTP + DNA replication + 0.02504 dTDP-L-rhamnose + 0.015892 dTTP + 0.0030965 FAD + 0.0030965 Fe2+ + 0.0030965 Fe3+ + 0.21909 L-glutamine + 0.21909 L-glutamate + 0.50987 Glycine + 0.0030965 Reduced glutathione + 0.13541 GTP + 35.5403 H2O + 0.079264 L-histidine + 0.2418 L-isoleucine + 0.0030965 potassium + 0.02504 KDO(2)-lipid IV(A) with laurate + 0.37539 L-leucine + 0.28544 L-lysine + 0.1278 L-methionine + 0.0030965 magnesium + 0.0030965 Mn2+ + 0.0030965 Menaquinone 8 + 0.0030965 NAD+ + 0.0030965 NADP+ + 0.010648 phosphatidylethanolamine (dioctadecanoyl, n-C18:0) + 0.010648 Phosphatidylethanolamine (14-methyl-hexadecanoyl, anteiso-C17) + 0.010648 Phosphatidylethanolamine (15-methyl-hexadecanoyl, iso-C17) + 0.010648 Phosphatidylglycerol (dioctadecanoyl, n-C18:0) + 0.010648 Phosphatidylglycerol (14-methyl-hexadecanoyl, anteiso-C17) + 0.010648 Phosphatidylglycerol (15-methyl-hexadecanoyl, iso-C17) + 0.15452 L-phenylalanine + 0.0030965 Protoheme + 0.18435 L-proline + Protein biosynthesis + 0.0030965 Putrescine + 0.0030965 Pyridoxal 5-phosphate + 0.0030965 Ubiquinone-8 + 0.0030965 Riboflavin + RNA transcription + 0.17946 L-serine + 0.0030965 Siroheme + 0.0030965 sulfate + 0.0030965 Spermidine + 0.0030965 5,6,7,8-Tetrahydrofolate + 0.0030965 Thiamine diphosphate + 0.21107 L-threonine + 0.047202 L-tryptophan + 0.12068 L-tyrosine + 0.025011 Undecaprenyl diphosphate + 0.090832 UTP + 0.35223 L-valine + 0.0030965 Zinc => 0.025011 Peptidoglycan polymer (n-1 subunits) + 40 ADP + 0.0030965 apoprotein + Produced biomass + 0.0030965 Cobinamide + 0.0030965 5,6-Dimethylbenzimidazole + 40 H+ + 39.9969 phosphate + 0.4846 Diphosphate | cytosol | - | - | -
FLVRx: flavin reductase (NAD) | H+ + NADH + Riboflavin => NAD+ + Reduced riboflavin | cytosol | 1.5.1.36, 1.5.1.41 | WGW_RS20390 | -
FRDO: frdo | Reduced ferredoxin + NADP+ => Oxidized ferredoxin + H+ + NADPH | cytosol | 1.18.1.2 | WP_000796346.1 or WGW_RS03055 | -
HYD4: hydrogen:ferredoxin oxidoreductase | Reduced ferredoxin => Oxidized ferredoxin + Hydrogen | cytosol | 1.12.7.2 | - | -
HYD1pp: hydrogenase (ubiquinone-8: 2 protons), periplasmatic | Hydrogen [cytosol] + 2 H+ [cytosol] + Ubiquinone-8 [cytosol] => 2 H+ [periplasm] + Ubiquinol-8 [cytosol] | several | - | - | -
HYD2pp: Hydrogenase (menaquinone8: 2 protons), periplasmatic | Hydrogen [cytosol] + 2 H+ [cytosol] + Menaquinone 8 [cytosol] => 2 H+ [periplasm] + Menaquinol 8 [cytosol] | several | - | - | -
CYOmqpp: Cytochrome oxidase, proton pump (Menaquinol), periplasmatic | 4 H+ [cytosol] + Menaquinol 8 [cytosol] + 0.5 O2 [cytosol] => H2O [cytosol] + 4 H+ [periplasm] + Menaquinone 8 [cytosol] | several | - | - | -
NADH10: NADH dehydrogenase (menaquinone-8 & 0 protons) | H+ + Menaquinone 8 + NADH => Menaquinol 8 + NAD+ | cytosol | 1.6.5.3 | WGW_RS17655 or WP_001295966.1 | -
CYTBD2pp: cytochrome oxidase bd (menaquinol-8: 2 protons), periplasmatic | 2 H+ [cytosol] + Menaquinol 8 [cytosol] + 0.5 O2 [cytosol] => H2O [cytosol] + 2 H+ [periplasm] + Menaquinone 8 [cytosol] | several | - | - | -
DMSOR1: Dimethyl sulfoxide reductase (Menaquinol 8) | Dimethyl sulfoxide + Menaquinol 8 => Dimethyl sulfide + H2O + Menaquinone 8 | cytosol | 1.8.5.3 | WGW_RS18635 and WGW_RS18640 and WGW_RS18645 | -
DMSORmqpp: Dimethyl sulfoxide reductase (Menaquinol), periplasmatic | Dimethyl sulfoxide [periplasm] + Menaquinol 8 [cytosol] => Dimethyl sulfide [periplasm] + H2O [periplasm] + Menaquinone 8 [cytosol] | several | - | - | -
NO2rPmqpp: Ammonia-forming cytochrome c nitrite reductase, periplasmic (Menaquinol), periplasmatic | 2 H+ [periplasm] + 3 Menaquinol 8 [cytosol] + Nitrite [periplasm] => 2 H2O [periplasm] + 3 Menaquinone 8 [cytosol] + Ammonium [periplasm] | several | - | - | -
NO3R2pp: Nitrate reductase (Menaquinol-8), periplasmatic | 2 H+ [cytosol] + Menaquinol 8 [cytosol] + Nitrate [cytosol] => H2O [cytosol] + 2 H+ [periplasm] + Menaquinone 8 [cytosol] + Nitrite [cytosol] | several | - | - | -
NTRIR5: Cytochrome c nitrite reductase | 6 Ferricytochrome c + 2 H2O + Ammonium <=> 6 Ferrocytochrome C + 8 H+ + Nitrite | cytosol | 1.7.2.2 | WGW_RS02240 or WGW_RS27290 | -
NO3rPmqpp: Respiratory nitrate reductase, periplasmic (Menaquinol), periplasmatic | Menaquinol 8 [cytosol] + Nitrate [periplasm] => H2O [periplasm] + Menaquinone 8 [cytosol] + Nitrite [periplasm] | several | - | - | -
NO2rPuqpp: Ammonia-forming cytochrome c nitrite reductase, periplasmic (Ubiquinol), periplasmatic | 2 H+ [periplasm] + Nitrite [periplasm] + 3 Ubiquinol-8 [cytosol] => 2 H2O [periplasm] + Ammonium [periplasm] + 3 Ubiquinone-8 [cytosol] | several | - | - | -
TMAOR1: Trimethylamine N-oxide reductase (menaquinol 8) | H+ + Menaquinol 8 + Trimethylamine N-oxide => H2O + Menaquinone 8 + trimethylamine | cytosol | 1.6.6.9 | WGW_RS18635 and WGW_RS18640 and WGW_RS18645 | -
TMAOR1epp: Trimethylamine N-oxide reductase menaquinol 8 (extracellular) irreversible, periplasmatic | H+ [periplasm] + Menaquinol 8 [cytosol] + Trimethylamine N-oxide [periplasm] => H2O [periplasm] + Menaquinone 8 [cytosol] + trimethylamine [periplasm] | several | - | - | -
TMAOR2epp: Trimethylamine N-oxide reductase demethylmenaquinol 8 (extracellular), periplasmatic | 2-Demethylmenaquinol 8 [cytosol] + H+ [periplasm] + Trimethylamine N-oxide [periplasm] <=> 2-Demethylmenaquinone 8 [cytosol] + H2O [periplasm] + trimethylamine [periplasm] | several | - | - | -
HYD3: Hydrogenase (Demethylmenaquinone-8: 2 protons) | 2-Demethylmenaquinone 8 + Hydrogen => 2-Demethylmenaquinol 8 | cytosol | 1.12.99.6 | (WGW_RS18305 or WGW_RS07885) and (WGW_RS18310 or WGW_RS07870) | -
DMSOR2: Dimethyl sulfoxide reductase (Demethylmenaquinol 8) | 2-Demethylmenaquinol 8 + Dimethyl sulfoxide => 2-Demethylmenaquinone 8 + Dimethyl sulfide + H2O | cytosol | 1.8.5.3 | WGW_RS18635 and WGW_RS18640 and WGW_RS18645 | -
NADH9: NADH dehydrogenase (demethylmenaquinone-8 & 0 protons) | 2-Demethylmenaquinone 8 + H+ + NADH => 2-Demethylmenaquinol 8 + NAD+ | cytosol | 1.6.5.3 | WP_001295966.1 or WGW_RS17655 | -
DMSORdmqpp: Dimethyl sulfoxide reductase (2-demethylmenaquinone), periplasmatic | 2-Demethylmenaquinol 8 [cytosol] + Dimethyl sulfoxide [periplasm] => 2-Demethylmenaquinone 8 [cytosol] + Dimethyl sulfide [periplasm] + H2O [periplasm] | several | - | - | -
TMAOR2: Trimethylamine N-oxide reductase (demethylmenaquinol 8) | 2-Demethylmenaquinol 8 + H+ + Trimethylamine N-oxide => 2-Demethylmenaquinone 8 + H2O + trimethylamine | cytosol | 1.6.6.9 | WGW_RS18640 and WGW_RS18635 and WGW_RS18645 | -
NADH5: NADH dehydrogenase (ubiquinone-8 ) | H+ + NADH + Ubiquinone-8 => NAD+ + Ubiquinol-8 | cytosol | 1.6.5.3 | WP_001295966.1 or WGW_RS17655 | -
NADH6pp: NADH dehydrogenase (ubiquinone-8 & 3.5 protons), periplasmatic | 4.5 H+ [cytosol] + NADH [cytosol] + Ubiquinone-8 [cytosol] => 3.5 H+ [periplasm] + NAD+ [cytosol] + Ubiquinol-8 [cytosol] | several | - | - | -
NO3R1pp: Nitrate reductase (Ubiquinol-8), periplasmatic | 2 H+ [cytosol] + Nitrate [cytosol] + Ubiquinol-8 [cytosol] => H2O [cytosol] + 2 H+ [periplasm] + Nitrite [cytosol] + Ubiquinone-8 [cytosol] | several | - | - | -
NO3rPuqpp: Respiratory nitrate reductase, periplasmic (Ubiquinol), periplasmatic | Nitrate [periplasm] + Ubiquinol-8 [cytosol] => H2O [periplasm] + Nitrite [periplasm] + Ubiquinone-8 [cytosol] | several | - | - | -
SNG3PQOR: sn-glycerol 3-phosphate:quinone oxidoreductase | Glycerol 3-phosphate + Chinone <=> Dihydroxyacetone phosphate + Hydroquinone | cytosol | - | WP_000448156.1 | -